Reactions with no subsystem in an organism or community that the file does not name (part 1 of 2)
Subsystem of zeta_proteobacterium_SCGC_AB-133-C04_SEED_model (sandialabs/RetSynth), a genome-scale metabolic model of an organism or community that the file does not name. It holds 274 reactions and 117 genes.

1. aminopeptidase (rxn12636_c0)
   H+ + H2O + met-L-ala-L <-> L-Methionine + L-Alanine  (cytosol_0)
   Genes: (kb|g.29776.CDS.760 or kb|g.29776.CDS.815) or kb|g.29776.CDS.94

2. aminopeptidase (rxn12644_c0)
   H2O + ala-L-Thr-L <-> L-Threonine + L-Alanine  (cytosol_0)
   Genes: kb|g.29776.CDS.94 or (kb|g.29776.CDS.760 or kb|g.29776.CDS.815)

3. aminopeptidase (rxn12640_c0)
   H2O + ala-L-glu-L <-> L-Glutamate + L-Alanine  (cytosol_0)
   Genes: kb|g.29776.CDS.94 or (kb|g.29776.CDS.760 or kb|g.29776.CDS.815)

4. (5-Glutamyl)-peptide:amino-acid 5-glutamyltransferase (rxn02792_c0), EC 2.3.2.2
   L-3-Cyanoalanine + H+ + L-Glutamate -> gamma-Glutamyl-3-aminopropiononitrile + H2O + CO2  (cytosol_0)
   Genes: kb|g.29776.CDS.527

5. aminopeptidase (rxn12634_c0)
   H2O + gly-glu-L <-> L-Glutamate + Glycine  (cytosol_0)
   Genes: kb|g.29776.CDS.94 or (kb|g.29776.CDS.760 or kb|g.29776.CDS.815)

6. Hydrogenobyrinate  <=> Hydrogenobyrinate a,c diamide (rxn11544_c0)
   2 ATP + H2O + Hydrogenobyrinate + 2 L-Glutamine <-> Hydrogenobyrinate diamide + PPi + 2 L-Glutamate + 2 ADP  (cytosol_0)
   Genes: kb|g.29776.CDS.606

7. GramNegativeBiomass auto biomass (biomass0)
   0.010648 Dianteisoheptadecanoylphosphatidylglycerol + 0.00309647 FAD + 0.00309647 2-Demethylmenaquinone 8 + 0.241799 L-Isoleucine + 0.50987 Glycine + 0.010648 Diisoheptadecanoylphosphatidylethanolamine + 0.00309647 NADP + 0.427934 L-Alanine + Protein biosynthesis + 0.0761465 L-Cysteine + 0.010648 Diisoheptadecanoylphosphatidylglycerol + 0.00309647 Zn2+ + 0.0250106 core oligosaccharide lipid A + 35.5403 H2O + 0.127801 L-Methionine + 0.154519 L-Phenylalanine + 0.0139863 dGTP + 0.0250106 Peptidoglycan polymer (n subunits) + 0.120677 L-Tyrosine + 0.00309647 CoA + 0.010648 Dianteisoheptadecanoylphosphatidylethanolamine + 0.00309647 Siroheme + 0.135407 GTP + 0.00309647 Cl- + 0.00309647 5-Methyltetrahydrofolate + 0.184355 L-Proline + 0.0908319 UTP + 0.00309647 Tetrahydrofolate + 0.00309647 Cu2+ + 0.352233 L-Valine + 0.010648 Stearoylcardiolipin (B. subtilis) + 0.00309647 10-Formyltetrahydrofolate + 0.375389 L-Leucine + 0.00309647 Spermidine + 0.00309647 Mn2+ + 0.00309647 Mg + 0.200831 L-Aspartate + 0.211073 L-Threonine + 0.285438 L-Lysine + 0.00309647 Putrescine + 0.00309647 Sulfate + 0.010648 Phosphatidylglycerol dioctadecanoyl + 0.010648 Isoheptadecanoylcardiolipin (B. subtilis) + 0.0792636 L-Histidine + 0.0472019 L-Tryptophan + RNA transcription + 0.00309647 TPP + 0.200831 L-Asparagine + 0.0250106 Bactoprenyl diphosphate + 0.179456 L-Serine + 0.219088 L-Glutamine + DNA replication + 0.00309647 Riboflavin + 0.00309647 Ca2+ + 0.0139863 dCTP + 0.00309647 Fe2+ + 0.010648 Anteisoheptadecanoylcardiolipin (B. subtilis) + 0.00309647 GSH + 0.00309647 Pyridoxal phosphate + 0.00309647 NAD + 0.00309647 Calomide + 0.00309647 Menaquinone 8 + 0.0180571 TTP + 0.00309647 Co2+ + 0.00309647 K+ + 0.0180571 dATP + 0.00309647 Ubiquinone-8 + 40.1102 ATP + 0.00309647 fe3 + 0.00309647 ACP + 0.00309647 S-Adenosyl-L-methionine + 0.0841036 CTP + 0.010648 phosphatidylethanolamine dioctadecanoyl + 0.246697 L-Arginine + 0.00309647 Heme + 0.219088 L-Glutamate -> 40 ADP + 0.0250106 Peptidoglycan polymer (n-1 subunits) + 0.00309647 Dimethylbenzimidazole + 40 H+ + 0.00309647 Cobinamide + 0.00309647 apo-ACP + Biomass + 0.484605 PPi + 39.9969 Phosphate  (cytosol_0)

8. Teichoic acid (glucose substituted) export (rxn10195_c0), EC 3.6.3.40
   Peptidoglycan polymer (n-1 subunits) + Prenol-45n teichoic acid-glucose substituted <-> glycerol teichoic acid (n=45), linked, glucose substituted + Undecaprenylphosphate  (cytosol_0)
   Genes: kb|g.29776.CDS.1240 and unknown gene

9. Teichoic acid (unsubstituted) export (rxn10194_c0), EC 3.6.3.40
   Peptidoglycan polymer (n-1 subunits) + Prenol-45n teichoic acid <-> glycerol teichoic acid (n=45), linked, unsubstituted + Undecaprenylphosphate  (cytosol_0)
   Genes: kb|g.29776.CDS.1240 and unknown gene

10. Teichoic acid (D-alanine substituted) export (rxn10196_c0), EC 3.6.3.40
   Peptidoglycan polymer (n-1 subunits) + Prenol-45n teichoic acid-alanine substituted <-> glycerol teichoic acid (n=45), linked, D-ala substituted + Undecaprenylphosphate  (cytosol_0)
   Genes: kb|g.29776.CDS.1240 and unknown gene

11. Peptidoglycan subunit synthesis (rxn10199_c0)
   Peptidoglycan polymer (n-1 subunits) + Undecaprenyl-diphospho-N-acetylmuramoyl--N-acetylglucosamine-L-ala-D-glu-meso-2-6-diaminopimeloyl-D-ala-D-ala -> Bactoprenyl diphosphate + Peptidoglycan polymer (n subunits)  (cytosol_0)
   Genes: unknown gene

12. aminopeptidase (rxn12637_c0), EC 3.4.13.18
   gly-asp-L + H2O <-> L-Aspartate + Glycine  (cytosol_0)
   Genes: kb|g.29776.CDS.94 or (kb|g.29776.CDS.760 or kb|g.29776.CDS.815)

13. Gly-Cys aminopeptidase (rxn12844_c0), EC 3.4.11.2
   Gly-Cys + H2O <-> L-Cysteine + Glycine  (cytosol_0)
   Genes: kb|g.29776.CDS.94 or (kb|g.29776.CDS.760 or kb|g.29776.CDS.815)

14. aminopeptidase (rxn12645_c0)
   gly-asn-L + H2O <-> L-Asparagine + Glycine  (cytosol_0)
   Genes: kb|g.29776.CDS.94 or (kb|g.29776.CDS.760 or kb|g.29776.CDS.815)

15. Gly-Leu aminopeptidase (rxn12845_c0), EC 3.4.11.2
   Gly-Leu + H2O <-> L-Leucine + Glycine  (cytosol_0)
   Genes: kb|g.29776.CDS.94 or (kb|g.29776.CDS.760 or kb|g.29776.CDS.815)

16. aminopeptidase (rxn12641_c0), EC 3.4.13.18
   H2O + L-alanylglycine <-> L-Alanine + Glycine  (cytosol_0)
   Genes: kb|g.29776.CDS.94 or (kb|g.29776.CDS.760 or kb|g.29776.CDS.815)

17. aminopeptidase (rxn12646_c0), EC 3.4.13.18
   H2O + Gly-Gln <-> L-Glutamine + Glycine  (cytosol_0)
   Genes: kb|g.29776.CDS.94 or (kb|g.29776.CDS.760 or kb|g.29776.CDS.815)

18. Gly-Phe aminopeptidase (rxn12846_c0), EC 3.4.11.2
   Gly-Phe + H2O <-> L-Phenylalanine + Glycine  (cytosol_0)
   Genes: kb|g.29776.CDS.94 or (kb|g.29776.CDS.760 or kb|g.29776.CDS.815)

19. Gly-Try aminopeptidase (rxn12847_c0), EC 3.4.11.2
   H2O + Gly-Tyr <-> L-Tyrosine + Glycine  (cytosol_0)
   Genes: kb|g.29776.CDS.94 or (kb|g.29776.CDS.760 or kb|g.29776.CDS.815)

20. aminopeptidase (rxn12635_c0), EC 3.4.13.18
   Gly-Met + H2O <-> L-Methionine + Glycine  (cytosol_0)
   Genes: kb|g.29776.CDS.94 or (kb|g.29776.CDS.760 or kb|g.29776.CDS.815)

21. thiazole phosphate synthesis (rxn09310_c0)
   ATP + 1-deoxy-D-xylulose5-phosphate + L-Tyrosine + L-Cysteine -> 4-Hydroxy-benzylalcohol + AMP + 4-Methyl-5--2-phosphoethyl-thiazole + L-Alanine + H2O + CO2 + PPi  (cytosol_0)
   Genes: kb|g.29776.CDS.633 and kb|g.29776.CDS.655 and kb|g.29776.CDS.265 and unknown genes and kb|g.29776.CDS.570

22. aminopeptidase (rxn12633_c0), EC 3.4.13.18
   H2O + ala-L-asp-L <-> L-Aspartate + L-Alanine  (cytosol_0)
   Genes: kb|g.29776.CDS.94 or (kb|g.29776.CDS.760 or kb|g.29776.CDS.815)

23. aminopeptidase (rxn12642_c0), EC 3.4.13.18
   H2O + Ala-His <-> L-Histidine + L-Alanine  (cytosol_0)
   Genes: kb|g.29776.CDS.94 or (kb|g.29776.CDS.760 or kb|g.29776.CDS.815)

24. aminopeptidase (rxn12639_c0), EC 3.4.13.18
   H2O + Ala-Gln <-> L-Glutamine + L-Alanine  (cytosol_0)
   Genes: kb|g.29776.CDS.94 or (kb|g.29776.CDS.760 or kb|g.29776.CDS.815)

25. 10-methyl-3-oxo-undecanoyl-ACP:NADP+ oxidoreductase (rxn05422_c0), EC 1.1.1.0
   H+ + 10-methyl-3-oxo-undecanoyl-ACP + NADPH <-> NADP + 10-methyl-3-hydroxy-undecanoyl-ACP  (cytosol_0)
   Genes: kb|g.29776.CDS.299 or kb|g.29776.CDS.109 or kb|g.29776.CDS.308 or kb|g.29776.CDS.25

26. NCAIR synthetase and NCAIR mutase (rxn05229_c0)
   ATP + AIR + H2CO3 -> 5'-Phosphoribosyl-4-carboxy-5-aminoimidazole + H+ + Phosphate + ADP  (cytosol_0)
   Genes: kb|g.29776.CDS.555 and unknown gene

27. anteisopentadecanoyl-CDPdiacylglycerol-serine O-phosphatidyltransferase (rxn10230_c0), EC 2.7.8.8
   L-Serine + CDP-1,2-dianteisopentadecanoylglycerol -> H+ + Dianteisopentadecanoylphosphatidylserine + CMP  (cytosol_0)
   Genes: kb|g.29776.CDS.747

28. Phospholipase A1 (phosphatidylethanolamine, n-C16:1) (periplasm) (rxn09134_c0), EC 3.1.1.32
   H2O + phosphatidylethanolamine dihexadec-9enoyl <-> H+ + 2-Acyl-sn-glycero-3-phosphoethanolamine hexadec-9-enoyl + hexadecenoate  (cytosol_0)
   Genes: kb|g.29776.CDS.798

29. Phospholipase A2 (phosphatidate, n-C16:1) (periplasm) (rxn09148_c0), EC 3.1.1.4
   H2O + 1,2-dihexadec-9-enoyl-sn-glycerol 3-phosphate <-> H+ + hexadecenoate + 1-hexadec-9-enoyl-sn-glycerol 3-phosphate  (cytosol_0)
   Genes: kb|g.29776.CDS.798

30. Phospholipase A1 (phosphatidate, n-C16:1) (periplasm) (rxn09127_c0), EC 3.1.1.32
   H2O + 1,2-dihexadec-9-enoyl-sn-glycerol 3-phosphate <-> H+ + hexadecenoate + 2-hexadec-9-enoyl-sn-glycerol 3-phosphate  (cytosol_0)
   Genes: kb|g.29776.CDS.798

31. Phospholipase A1 (phosphatidylglycerol, n-C16:1) (periplasm) (rxn09141_c0), EC 3.1.1.32
   Phosphatidylglycerol dihexadec-9-enoyl + H2O <-> H+ + hexadecenoate + 2-Acyl-sn-glycero-3-phosphoglycerol hexadec-9-enoyl  (cytosol_0)
   Genes: kb|g.29776.CDS.798

32. fatty-acid--CoA ligase (hexadecenoate), peroxisomal (rxn09450_c0), EC 6.2.1.3
   H+ + ATP + hexadecenoate + CoA -> Hexadecenoyl-CoA + AMP + PPi  (cytosol_0)
   Genes: kb|g.29776.CDS.473 or kb|g.29776.CDS.373

33. Phospholipase A2 (phosphatidylethanolamine, n-C16:1) (periplasm) (rxn09155_c0), EC 3.1.1.4
   H2O + phosphatidylethanolamine dihexadec-9enoyl <-> H+ + hexadecenoate + 1-Acyl-sn-glycero-3-phosphoethanolamine hexadec-9-enoyl  (cytosol_0)
   Genes: kb|g.29776.CDS.798

34. Phospholipase A2 (phosphatidylglycerol, n-C16:1) (periplasm) (rxn09162_c0), EC 3.1.1.4
   Phosphatidylglycerol dihexadec-9-enoyl + H2O <-> 1-Acyl-sn-glycero-3-phosphoglycerol hexadec-9-enoyl + H+ + hexadecenoate  (cytosol_0)
   Genes: kb|g.29776.CDS.798

35. 1-hexadec-7-enoyl-sn-glycerol 3-phosphate O-acyltransferase (n-C16:1) (rxn08087_c0), EC 2.3.1.51
   Hexadecenoyl-ACP + 1-hexadec-9-enoyl-sn-glycerol 3-phosphate -> ACP + 1,2-dihexadec-9-enoyl-sn-glycerol 3-phosphate  (cytosol_0)
   Genes: kb|g.29776.CDS.654

36. 1-octadecanoyl-sn-glycerol 3-phosphate O-acyltransferase (n-C18:0) (rxn08088_c0), EC 2.3.1.51
   Octadecanoyl-ACP + 1-octadecanoyl-sn-glycerol 3-phosphate <-> ACP + 1,2-dioctadecanoyl-sn-glycerol 3-phosphate  (cytosol_0)
   Genes: kb|g.29776.CDS.654

37. 1-tetradec-7-enoyl-sn-glycerol 3-phosphate O-acyltransferase (n-C14:1) (rxn08085_c0), EC 2.3.1.51
   Tetradecenoyl-ACP + 1-tetradec-7-enoyl-sn-glycerol 3-phosphate <-> ACP + 1,2-ditetradec-7-enoyl-sn-glycerol 3-phosphate  (cytosol_0)
   Genes: kb|g.29776.CDS.654

38. 1-tetradecanoyl-sn-glycerol 3-phosphate O-acyltransferase (n-C14:0) (rxn08084_c0), EC 2.3.1.51
   1-tetradecanoyl-sn-glycerol 3-phosphate + Myristoyl-ACP <-> 1,2-ditetradecanoyl-sn-glycerol 3-phosphate + ACP  (cytosol_0)
   Genes: kb|g.29776.CDS.654

39. 3-methylbutanoyl-CoA:[acyl-carrier-protein] transferase (rxn05383_c0), EC 2.3.1.0
   ACP + Isovaleryl-CoA -> isovaleryl-ACP + CoA  (cytosol_0)
   Genes: unknown gene

40. 3-methylbutanoyl-ACP:malonyl-[acyl-carrier-protein] C-acyltransferase (decarboxylating) (rxn05384_c0), EC 2.3.1.0
   H+ + isovaleryl-ACP + Malonyl-acyl-carrierprotein- -> 5-methyl-3-oxo-hexanoyl-ACP + ACP + CO2  (cytosol_0)
   Genes: unknown gene

41. fatty-acyl-ACP synthase (n-C14:0ACP), mitochondrial (rxn09436_c0)
   ACP + 2 NADP + H2O + CO2 + Myristoyl-ACP -> 3 H+ + 2 NADPH + Dodecanoyl-ACP + Malonyl-acyl-carrierprotein-  (cytosol_0)
   Genes: unknown gene

42. 1-tetradecanoyl-sn-glycerol 3-phosphate O-acyltransferase (n-C12:0) (rxn08083_c0), EC 2.3.1.51
   1-dodecanoyl-sn-glycerol 3-phosphate + Dodecanoyl-ACP -> 1,2-didodecanoyl-sn-glycerol 3-phosphate + ACP  (cytosol_0)
   Genes: kb|g.29776.CDS.654

43. C180SN (rxn10954_c0)
   Octadecanoyl-ACP + 16 NADP + 7 ACP + 8 H2O + 7 CO2 -> 23 H+ + Acetoacetyl-ACP + 16 NADPH + 7 Malonyl-acyl-carrierprotein-  (cytosol_0)
   Genes: unknown gene

44. 13-methyl-tetra-decanoyl-ACP:malonyl-[acyl-carrier-protein] C-acyltransferase (decarboxylating) (rxn05404_c0), EC 2.3.1.0
   13-methyl-tetra-decanoyl-ACP + H+ + Malonyl-acyl-carrierprotein- -> 15-methyl-3-oxo-hexa-decanoyl-ACP + ACP + CO2  (cytosol_0)
   Genes: unknown gene

45. 2-methylbutanoyl-CoA:[acyl-carrier-protein] transferase (rxn05358_c0), EC 2.3.1.0
   ACP + 2-Methylbutyryl-CoA -> 2-methylbutyryl-ACP + CoA  (cytosol_0)
   Genes: unknown gene

46. 4-methyl-3-oxo-hexanoyl-ACP:malonyl-[acyl-carrier-protein] C-acyltransferase (decarboxylating) (rxn05359_c0), EC 2.3.1.0
   H+ + 2-methylbutyryl-ACP + Malonyl-acyl-carrierprotein- -> 4-methyl-3-oxo-hexanoyl-ACP + ACP + CO2  (cytosol_0)
   Genes: unknown gene

47. 4-methyl-3-oxo-hexanoyl-ACP:NADP+ oxidoreductase (rxn05360_c0), EC 1.1.1.0
   4-methyl-3-oxo-hexanoyl-ACP + H+ + NADPH <-> NADP + 4-methyl-3-hydroxy-hexanoyl-ACP  (cytosol_0)
   Genes: kb|g.29776.CDS.299 or kb|g.29776.CDS.109 or kb|g.29776.CDS.308 or kb|g.29776.CDS.25

48. 4-methyl-3-hydroxy-hexanoyl-ACP hydro-lyase (rxn05361_c0), EC 4.2.1.0
   4-methyl-3-hydroxy-hexanoyl-ACP -> H2O + 4-methyl-trans-hex-2-enoyl-ACP  (cytosol_0)
   Genes: unknown gene

49. 4-methyl-trans-hex-2-enoyl-ACP:NAD+ oxidoreductase (A-specific) (rxn05433_c0), EC 1.3.1.0
   H+ + 4-methyl-trans-hex-2-enoyl-ACP + NADH -> NAD + 4-methyl-hexanoyl-ACP  (cytosol_0)
   Genes: unknown gene

50. 4-methyl-hexanoyl-ACP:malonyl-[acyl-carrier-protein] C-acyltransferase (decarboxylating) (rxn05363_c0), EC 2.3.1.0
   H+ + Malonyl-acyl-carrierprotein- + 4-methyl-hexanoyl-ACP -> ACP + CO2 + 6-methyl-3-oxo-octanoyl-ACP  (cytosol_0)
   Genes: unknown gene

51. 6-methyl-3-oxo-octanoyl-ACP:NADP+ oxidoreductase (rxn05364_c0), EC 1.1.1.0
   H+ + 6-methyl-3-oxo-octanoyl-ACP + NADPH <-> 6-methyl-3-hydroxy-octanoyl-ACP + NADP  (cytosol_0)
   Genes: kb|g.29776.CDS.299 or kb|g.29776.CDS.109 or kb|g.29776.CDS.308 or kb|g.29776.CDS.25

52. 6-methyl-3-hydroxy-octanoyl-ACP hydro-lyase (rxn05365_c0), EC 4.2.1.0
   6-methyl-3-hydroxy-octanoyl-ACP -> H2O + 6-methyl-trans-oct-2-enoyl-ACP  (cytosol_0)
   Genes: unknown gene

53. 6-methyl-trans-oct-2-enoyl-ACP:NADP+ oxidoreductase (A-specific) (rxn05366_c0), EC 1.3.1.0
   H+ + 6-methyl-trans-oct-2-enoyl-ACP + NADPH -> NADP + 6-methyl-octanoyl-ACP  (cytosol_0)
   Genes: unknown gene

54. 6-methyl-octanoyl-ACP:malonyl-[acyl-carrier-protein] C-acyltransferase (decarboxylating) (rxn05367_c0), EC 2.3.1.0
   H+ + 6-methyl-octanoyl-ACP + Malonyl-acyl-carrierprotein- -> ACP + CO2 + 8-methyl-3-oxo-decanoyl-ACP  (cytosol_0)
   Genes: unknown gene

55. 8-methyl-3-oxo-decanoyl-ACP:NADP+ oxidoreductase (rxn05368_c0), EC 1.1.1.0
   H+ + 8-methyl-3-oxo-decanoyl-ACP + NADPH <-> NADP + 8-methyl-3-hydroxy-decanoyl-ACP  (cytosol_0)
   Genes: kb|g.29776.CDS.299 or kb|g.29776.CDS.109 or kb|g.29776.CDS.308 or kb|g.29776.CDS.25

56. 8-methyl-3-hydroxy-decanoyl-ACP hydro-lyase (rxn05369_c0), EC 4.2.1.0
   8-methyl-3-hydroxy-decanoyl-ACP -> 8-methyl-trans-dec-2-enoyl-ACP + H2O  (cytosol_0)
   Genes: unknown gene

57. 8-methyl-trans-dec-2-enoyl-ACP:NAD+ oxidoreductase (A-specific) (rxn05435_c0), EC 1.3.1.0
   8-methyl-trans-dec-2-enoyl-ACP + H+ + NADH -> 8-methyl-decanoyl-ACP + NAD  (cytosol_0)
   Genes: unknown gene

58. 8-methyl-decanoyl-ACP:malonyl-[acyl-carrier-protein] C-acyltransferase (decarboxylating) (rxn05371_c0), EC 2.3.1.0
   8-methyl-decanoyl-ACP + H+ + Malonyl-acyl-carrierprotein- -> ACP + CO2 + 10-methyl-3-oxo-dodecanoyl-ACP  (cytosol_0)
   Genes: unknown gene

59. 10-methyl-3-oxo-dodecanoyl-ACP:NADP+ oxidoreductase (rxn05372_c0), EC 1.1.1.0
   H+ + 10-methyl-3-oxo-dodecanoyl-ACP + NADPH <-> 10-methyl-3-hydroxy-dodecanoyl-ACP + NADP  (cytosol_0)
   Genes: kb|g.29776.CDS.299 or kb|g.29776.CDS.109 or kb|g.29776.CDS.308 or kb|g.29776.CDS.25

60. 10-methyl-3-hydroxy-dodecanoyl-ACP hydro-lyase (rxn05373_c0), EC 4.2.1.0
   10-methyl-3-hydroxy-dodecanoyl-ACP -> H2O + 10-methyl-trans-dodec-2-enoyl-ACP  (cytosol_0)
   Genes: unknown gene

61. 10-methyl-trans-dodec-2-enoyl-ACP:NADP+ oxidoreductase (A-specific) (rxn05374_c0), EC 1.3.1.0
   H+ + 10-methyl-trans-dodec-2-enoyl-ACP + NADPH -> 10-methyl-dodecanoyl-ACP + NADP  (cytosol_0)
   Genes: unknown gene

62. 10-methyl-dodecanoyl-ACP:malonyl-[acyl-carrier-protein] C-acyltransferase (decarboxylating) (rxn05375_c0), EC 2.3.1.0
   10-methyl-dodecanoyl-ACP + H+ + Malonyl-acyl-carrierprotein- -> ACP + CO2 + 12-methyl-3-oxo-tetra-decanoyl-ACP  (cytosol_0)
   Genes: unknown gene

63. 12-methyl-3-oxo-tetra-decanoyl-ACP:NADP+ oxidoreductase (rxn05376_c0), EC 1.1.1.0
   H+ + 12-methyl-3-oxo-tetra-decanoyl-ACP + NADPH <-> 12-methyl-3-hydroxy-tetra-decanoyl-ACP + NADP  (cytosol_0)
   Genes: kb|g.29776.CDS.299 or kb|g.29776.CDS.109 or kb|g.29776.CDS.308 or kb|g.29776.CDS.25

64. 12-methyl-3-hydroxy-tetra-decanoyl-ACP hydro-lyase (rxn05377_c0), EC 4.2.1.0
   12-methyl-3-hydroxy-tetra-decanoyl-ACP -> H2O + 12-methyl-trans-tetra-dec-2-enoyl-ACP  (cytosol_0)
   Genes: unknown gene

65. 12-methyl-trans-tetra-dec-2-enoyl-ACP:NAD+ oxidoreductase (A-specific) (rxn05437_c0), EC 1.3.1.0
   H+ + NADH + 12-methyl-trans-tetra-dec-2-enoyl-ACP -> 12-methyl-tetra-decanoyl-ACP + NAD  (cytosol_0)
   Genes: unknown gene

66. 12-methyl-tetra-decanoyl-ACP:malonyl-[acyl-carrier-protein] C-acyltransferase (decarboxylating) (rxn05379_c0), EC 2.3.1.0
   12-methyl-tetra-decanoyl-ACP + H+ + Malonyl-acyl-carrierprotein- -> ACP + CO2 + 14-methyl-3-oxo-hexa-decanoyl-ACP  (cytosol_0)
   Genes: unknown gene

67. 14-methyl-3-oxo-hexa-decanoyl-ACP:NADP+ oxidoreductase (rxn05380_c0), EC 1.1.1.0
   H+ + 14-methyl-3-oxo-hexa-decanoyl-ACP + NADPH <-> 14-methyl-3-hydroxy-hexa-decanoyl-ACP + NADP  (cytosol_0)
   Genes: kb|g.29776.CDS.299 or kb|g.29776.CDS.109 or kb|g.29776.CDS.308 or kb|g.29776.CDS.25

68. 14-methyl-3-hydroxy-hexa-decanoyl-ACP hydro-lyase (rxn05381_c0), EC 4.2.1.0
   14-methyl-3-hydroxy-hexa-decanoyl-ACP -> 14-methyl-trans-hexa-dec-2-enoyl-ACP + H2O  (cytosol_0)
   Genes: unknown gene

69. 14-methyl-trans-hexa-dec-2-enoyl-ACP:NAD+ oxidoreductase (A-specific) (rxn05438_c0), EC 1.3.1.0
   14-methyl-trans-hexa-dec-2-enoyl-ACP + H+ + NADH -> 14-methyl-hexa-decanoyl-ACP + NAD  (cytosol_0)
   Genes: unknown gene

70. 14-methyl-hexa-decanoyl-ACP:[acyl-carrier-protein] transferase (rxn05452_c0), EC 2.3.1.0
   14-methyl-hexa-decanoyl-ACP + CoA -> fa12coa + ACP  (cytosol_0)
   Genes: unknown gene

71. anteisoheptadecanoyl-1-acylglycerol-3-phosphate O-acyltransferase (rxn10215_c0), EC 2.3.1.51
   1-anteisoheptadecanoyl-sn-glycerol 3-phosphate + fa12coa -> 1,2-dianteisoheptadecanoyl-sn-glycerol 3-phosphate + CoA  (cytosol_0)
   Genes: kb|g.29776.CDS.654

72. anteisoheptadecanoyl-phosphatidate cytidylyltransferase (rxn10221_c0), EC 2.7.7.41
   1,2-dianteisoheptadecanoyl-sn-glycerol 3-phosphate + CTP -> CDP-1,2-dianteisoheptadecanoylglycerol + PPi  (cytosol_0)
   Genes: unknown gene

73. anteisoheptadecanoyl-CDPdiacylglycerol-serine O-phosphatidyltransferase (rxn10227_c0), EC 2.7.8.8
   CDP-1,2-dianteisoheptadecanoylglycerol + L-Serine -> Dianteisoheptadecanoylphosphatidylserine + H+ + CMP  (cytosol_0)
   Genes: kb|g.29776.CDS.747

74. anteisoheptadecanoyl-phosphatidylserine decarboxylase (rxn10233_c0), EC 4.1.1.65
   Dianteisoheptadecanoylphosphatidylserine + 2 H+ -> Dianteisoheptadecanoylphosphatidylethanolamine + CO2  (cytosol_0)
   Genes: unknown gene

75. anteisoheptadecanoyl-CDPdiacylglycerol:sn-glycerol-3-phosphate 3-phosphatidyltransferase (rxn10260_c0), EC 2.7.8.5
   CDP-1,2-dianteisoheptadecanoylglycerol + Glycerol-3-phosphate <-> Dianteisoheptadecanoylphosphatidylglycerophosphate + CMP  (cytosol_0)
   Genes: kb|g.29776.CDS.155

76. anteisoheptadecanoyl-Phosphatidylglycerophosphate phosphohydrolase (rxn10266_c0), EC 3.1.3.27
   Dianteisoheptadecanoylphosphatidylglycerophosphate + H2O -> Dianteisoheptadecanoylphosphatidylglycerol + H+ + Phosphate  (cytosol_0)
   Genes: kb|g.29776.CDS.350 or kb|g.29776.CDS.723

77. anteisoheptadecanoyl-cardiolipin synthase (rxn10338_c0)
   2 Dianteisoheptadecanoylphosphatidylglycerol -> Anteisoheptadecanoylcardiolipin (B. subtilis) + Glycerol  (cytosol_0)
   Genes: unknown gene

78. Glycerophosphodiester phosphodiesterase (Glycerophosphoglycerol) (rxn08669_c0), EC 3.1.4.46
   Glycerol-3-phosphate + Glycerol -> H2O + Glycerophosphoglycerol  (cytosol_0)
   Genes: unknown gene

79. Lysophospholipase L2 (2-acylglycerophosphoglycerol, n-C18:0) (rxn08850_c0), EC 3.1.1.5
   ocdca + H+ + Glycerophosphoglycerol -> H2O + 2-Acyl-sn-glycero-3-phosphoglycerol octadecanoyl  (cytosol_0)
   Genes: unknown gene

80. Phospholipase A1 (phosphatidylglycerol, n-C18:0) (periplasm) (rxn09142_c0), EC 3.1.1.32
   H2O + Phosphatidylglycerol dioctadecanoyl <-> ocdca + H+ + 2-Acyl-sn-glycero-3-phosphoglycerol octadecanoyl  (cytosol_0)
   Genes: kb|g.29776.CDS.798

81. Phospholipase A1 (phosphatidate, n-C18:0) (periplasm) (rxn09128_c0), EC 3.1.1.32
   H2O + 1,2-dioctadecanoyl-sn-glycerol 3-phosphate <-> 2-octadecanoyl-sn-glycerol 3-phosphate + ocdca + H+  (cytosol_0)
   Genes: kb|g.29776.CDS.798

82. Phospholipase A2 (phosphatidate, n-C18:0) (periplasm) (rxn09149_c0), EC 3.1.1.4
   H2O + 1,2-dioctadecanoyl-sn-glycerol 3-phosphate <-> ocdca + 1-octadecanoyl-sn-glycerol 3-phosphate + H+  (cytosol_0)
   Genes: kb|g.29776.CDS.798

83. Phospholipase A2 (phosphatidylglycerol, n-C18:0) (periplasm) (rxn09163_c0), EC 3.1.1.4
   H2O + Phosphatidylglycerol dioctadecanoyl <-> ocdca + H+ + 1-Acyl-sn-glycero-3-phosphoglycerol octadecanoyl  (cytosol_0)
   Genes: kb|g.29776.CDS.798

84. Phospholipase A1 (phosphatidylethanolamine, n-C18:0) (periplasm) (rxn09135_c0), EC 3.1.1.32
   phosphatidylethanolamine dioctadecanoyl + H2O <-> ocdca + H+ + 2-Acyl-sn-glycero-3-phosphoethanolamine (n-C18:0)  (cytosol_0)
   Genes: kb|g.29776.CDS.798

85. Phospholipase A2 (phosphatidylethanolamine, n-C18:0) (periplasm) (rxn09156_c0), EC 3.1.1.4
   phosphatidylethanolamine dioctadecanoyl + H2O <-> ocdca + 3 H+ + L-2-Lysophosphatidylethanolamine  (cytosol_0)
   Genes: kb|g.29776.CDS.798

86. Phospholipase A2 (phosphatidylethanolamine, n-C18:1) (periplasm) (rxn09157_c0), EC 3.1.1.4
   H2O + phosphatidylethanolamine dioctadec-11-enoyl <-> octadecenoate + H+ + L-2-Lysophosphatidylethanolamine  (cytosol_0)
   Genes: kb|g.29776.CDS.798

87. Phospholipase A2 (phosphatidylglycerol, n-C18:1) (periplasm) (rxn09164_c0), EC 3.1.1.4
   H2O + Phosphatidylglycerol dioctadec-11-enoyl <-> 1-Acyl-sn-glycero-3-phosphoglycerol octadec-11-enoyl + octadecenoate + H+  (cytosol_0)
   Genes: kb|g.29776.CDS.798

88. Phospholipase A1 (phosphatidylglycerol, n-C18:1) (periplasm) (rxn09143_c0), EC 3.1.1.32
   H2O + Phosphatidylglycerol dioctadec-11-enoyl <-> octadecenoate + H+ + 2-Acyl-sn-glycero-3-phosphoglycerol octadec-11-enoyl  (cytosol_0)
   Genes: kb|g.29776.CDS.798

89. Phospholipase A2 (phosphatidate, n-C18:1) (periplasm) (rxn09150_c0), EC 3.1.1.4
   H2O + 1,2-dioctadec-11-enoyl-sn-glycerol 3-phosphate <-> octadecenoate + H+ + 1-octadec-11-enoyl-sn-glycerol 3-phosphate  (cytosol_0)
   Genes: kb|g.29776.CDS.798

90. fatty-acid--CoA ligase (octadecenoate) (rxn09448_c0), EC 6.2.1.3
   octadecenoate + H+ + ATP + CoA <-> AMP + Octadecenoyl-CoA + PPi  (cytosol_0)
   Genes: kb|g.29776.CDS.473 or kb|g.29776.CDS.373

91. Phospholipase A1 (phosphatidylethanolamine, n-C18:1) (periplasm) (rxn09136_c0), EC 3.1.1.32
   H2O + phosphatidylethanolamine dioctadec-11-enoyl <-> octadecenoate + H+ + 2-Acyl-sn-glycero-3-phosphoethanolamine octadec-11-enoyl  (cytosol_0)
   Genes: kb|g.29776.CDS.798

92. Phospholipase A1 (phosphatidate, n-C18:1) (periplasm) (rxn09129_c0), EC 3.1.1.32
   H2O + 1,2-dioctadec-11-enoyl-sn-glycerol 3-phosphate <-> octadecenoate + 2-octadec-11-enoyl-sn-glycerol 3-phosphate + H+  (cytosol_0)
   Genes: kb|g.29776.CDS.798

93. Lysophospholipase L2 (2-acylglycerophosphotidate, n-C18:1) (rxn08823_c0), EC 3.1.1.5
   octadecenoate + H+ + Glycerol-3-phosphate -> 2-octadec-11-enoyl-sn-glycerol 3-phosphate + H2O  (cytosol_0)
   Genes: unknown gene

94. 1-octadec-7-enoyl-sn-glycerol 3-phosphate O-acyltransferase (n-C18:1) (rxn08089_c0), EC 2.3.1.51
   1-octadec-11-enoyl-sn-glycerol 3-phosphate + Octadecenoyl-ACP -> ACP + 1,2-dioctadec-11-enoyl-sn-glycerol 3-phosphate  (cytosol_0)
   Genes: kb|g.29776.CDS.654

95. CDP-diacylglycerol synthetase (n-C18:1) (rxn08312_c0), EC 2.7.7.41
   1,2-dioctadec-11-enoyl-sn-glycerol 3-phosphate + CTP -> CDP-1,2-dioctadec-11-enoylglycerol + PPi  (cytosol_0)
   Genes: unknown gene

96. Phosphatidylglycerol synthase (n-C18:1) (rxn09114_c0), EC 2.7.8.5
   CDP-1,2-dioctadec-11-enoylglycerol + Glycerol-3-phosphate <-> Phosphatidylglycerophosphate dioctadec-11-enoyl + CMP  (cytosol_0)
   Genes: kb|g.29776.CDS.155

97. phosphatidylglycerol phosphate phosphatase (n-C18:1) (rxn09107_c0), EC 3.1.3.27
   Phosphatidylglycerophosphate dioctadec-11-enoyl + H2O -> H+ + Phosphatidylglycerol dioctadec-11-enoyl + Phosphate  (cytosol_0)
   Genes: kb|g.29776.CDS.350 or kb|g.29776.CDS.723

98. Phosphatidylserine syntase (n-C18:1) (rxn09211_c0), EC 2.7.8.8
   CDP-1,2-dioctadec-11-enoylglycerol + L-Serine -> phosphatidylserine dioctadec-11-enoyl + H+ + CMP  (cytosol_0)
   Genes: kb|g.29776.CDS.747

99. Phosphatidylserine decarboxylase (n-C18:1) (rxn09203_c0), EC 4.1.1.65
   phosphatidylserine dioctadec-11-enoyl + 2 H+ -> CO2 + phosphatidylethanolamine dioctadec-11-enoyl  (cytosol_0)
   Genes: unknown gene

100. stearoyl-1-acylglycerol-3-phosphate O-acyltransferase (rxn10213_c0), EC 2.3.1.51
   1-octadecanoyl-sn-glycerol 3-phosphate + strcoa -> 1,2-dioctadecanoyl-sn-glycerol 3-phosphate + CoA  (cytosol_0)
   Genes: kb|g.29776.CDS.654

101. anteisoheptadecanoyl-glycerol-3-phosphate O-acyltransferase (rxn10206_c0), EC 2.3.1.15
   fa12coa + Glycerol-3-phosphate -> 1-anteisoheptadecanoyl-sn-glycerol 3-phosphate + CoA  (cytosol_0)
   Genes: unknown gene

102. 15-methyl-3-oxo-hexa-decanoyl-ACP:NADP+ oxidoreductase (rxn05405_c0), EC 1.1.1.0
   15-methyl-3-oxo-hexa-decanoyl-ACP + H+ + NADPH <-> NADP + 15-methyl-3-hydroxy-hexa-decanoyl-ACP  (cytosol_0)
   Genes: kb|g.29776.CDS.299 or kb|g.29776.CDS.109 or kb|g.29776.CDS.308 or kb|g.29776.CDS.25

103. 15-methyl-3-hydroxy-hexa-decanoyl-ACP hydro-lyase (rxn05406_c0), EC 4.2.1.0
   15-methyl-3-hydroxy-hexa-decanoyl-ACP -> H2O + 15-methyl-trans-hexa-dec-2-enoyl-ACP  (cytosol_0)
   Genes: unknown gene

104. 15-methyl-trans-hexa-dec-2-enoyl-ACP:NAD+ oxidoreductase (A-specific) (rxn05444_c0), EC 1.3.1.0
   H+ + NADH + 15-methyl-trans-hexa-dec-2-enoyl-ACP -> NAD + 15-methyl-hexa-decanoyl-ACP  (cytosol_0)
   Genes: unknown gene

105. 15-methyl-hexa-decanoyl-ACP:[acyl-carrier-protein] transferase (rxn05454_c0), EC 2.3.1.0
   15-methyl-hexa-decanoyl-ACP + CoA -> ACP + fa11coa  (cytosol_0)
   Genes: unknown gene

106. isoheptadecanoyl-1-acylglycerol-3-phosphate O-acyltransferase (rxn10214_c0), EC 2.3.1.51
   fa11coa + 1-isoheptadecanoyl-sn-glycerol 3-phosphate -> 1,2-diisoheptadecanoyl-sn-glycerol 3-phosphate + CoA  (cytosol_0)
   Genes: kb|g.29776.CDS.654

107. isoheptadecanoyl-phosphatidate cytidylyltransferase (rxn10220_c0), EC 2.7.7.41
   1,2-diisoheptadecanoyl-sn-glycerol 3-phosphate + CTP -> CDP-1,2-diisoheptadecanoylglycerol + PPi  (cytosol_0)
   Genes: unknown gene

108. isoheptadecanoyl-CDPdiacylglycerol:sn-glycerol-3-phosphate 3-phosphatidyltransferase (rxn10259_c0), EC 2.7.8.5
   CDP-1,2-diisoheptadecanoylglycerol + Glycerol-3-phosphate <-> Diisoheptadecanoylphosphatidylglycerophosphate + CMP  (cytosol_0)
   Genes: kb|g.29776.CDS.155

109. isoheptadecanoyl-Phosphatidylglycerophosphate phosphohydrolase (rxn10265_c0), EC 3.1.3.27
   H2O + Diisoheptadecanoylphosphatidylglycerophosphate -> H+ + Phosphate + Diisoheptadecanoylphosphatidylglycerol  (cytosol_0)
   Genes: kb|g.29776.CDS.350 or kb|g.29776.CDS.723

110. isoheptadecanoyl-cardiolipin synthase (rxn10337_c0)
   2 Diisoheptadecanoylphosphatidylglycerol -> Isoheptadecanoylcardiolipin (B. subtilis) + Glycerol  (cytosol_0)
   Genes: unknown gene

111. isoheptadecanoyl-CDPdiacylglycerol-serine O-phosphatidyltransferase (rxn10226_c0), EC 2.7.8.8
   CDP-1,2-diisoheptadecanoylglycerol + L-Serine -> H+ + Diisoheptadecanoylphosphatidylserine + CMP  (cytosol_0)
   Genes: kb|g.29776.CDS.747

112. isoheptadecanoyl-phosphatidylserine decarboxylase (rxn10232_c0), EC 4.1.1.65
   2 H+ + Diisoheptadecanoylphosphatidylserine -> Diisoheptadecanoylphosphatidylethanolamine + CO2  (cytosol_0)
   Genes: unknown gene

113. isoheptadecanoyl-glycerol-3-phosphate O-acyltransferase (rxn10205_c0), EC 2.3.1.15
   Glycerol-3-phosphate + fa11coa -> 1-isoheptadecanoyl-sn-glycerol 3-phosphate + CoA  (cytosol_0)
   Genes: unknown gene

114. 9-methyl-decanoyl-ACP:malonyl-[acyl-carrier-protein] C-acyltransferase (decarboxylating) (rxn05396_c0), EC 2.3.1.0
   9-methyl-decanoyl-ACP + H+ + Malonyl-acyl-carrierprotein- -> ACP + CO2 + 11-methyl-3-oxo-dodecanoyl-ACP  (cytosol_0)
   Genes: unknown gene

115. 11-methyl-3-oxo-dodecanoyl-ACP:NADP+ oxidoreductase (rxn05397_c0), EC 1.1.1.0
   H+ + 11-methyl-3-oxo-dodecanoyl-ACP + NADPH <-> 11-methyl-3-hydroxy-dodecanoyl-ACP + NADP  (cytosol_0)
   Genes: kb|g.29776.CDS.299 or kb|g.29776.CDS.109 or kb|g.29776.CDS.308 or kb|g.29776.CDS.25

116. 11-methyl-3-hydroxy-dodecanoyl-ACP hydro-lyase (rxn05398_c0), EC 4.2.1.0
   11-methyl-3-hydroxy-dodecanoyl-ACP -> H2O + 11-methyl-trans-dodec-2-enoyl-ACP  (cytosol_0)
   Genes: unknown gene

117. 11-methyl-trans-dodec-2-enoyl-ACP:NADP+ oxidoreductase (A-specific) (rxn05399_c0), EC 1.3.1.0
   H+ + 11-methyl-trans-dodec-2-enoyl-ACP + NADPH -> NADP + 11-methyl-dodecanoyl-ACP  (cytosol_0)
   Genes: unknown gene

118. 11-methyl-dodecanoyl-ACP:malonyl-[acyl-carrier-protein] C-acyltransferase (decarboxylating) (rxn05400_c0), EC 2.3.1.0
   H+ + Malonyl-acyl-carrierprotein- + 11-methyl-dodecanoyl-ACP -> 13-methyl-3-oxo-tetra-decanoyl-ACP + ACP + CO2  (cytosol_0)
   Genes: unknown gene

119. 13-methyl-3-oxo-tetra-decanoyl-ACP:NADP+ oxidoreductase (rxn05401_c0), EC 1.1.1.0
   13-methyl-3-oxo-tetra-decanoyl-ACP + H+ + NADPH <-> NADP + 13-methyl-3-hydroxy-tetra-decanoyl-ACP  (cytosol_0)
   Genes: kb|g.29776.CDS.299 or kb|g.29776.CDS.109 or kb|g.29776.CDS.308 or kb|g.29776.CDS.25

120. 13-methyl-3-hydroxy-tetra-decanoyl-ACP hydro-lyase (rxn05402_c0), EC 4.2.1.0
   13-methyl-3-hydroxy-tetra-decanoyl-ACP -> H2O + 13-methyl-trans-tetra-dec-2-enoyl-ACP  (cytosol_0)
   Genes: unknown gene

121. 13-methyl-trans-tetra-dec-2-enoyl-ACP:NAD+ oxidoreductase (A-specific) (rxn05443_c0), EC 1.3.1.0
   H+ + NADH + 13-methyl-trans-tetra-dec-2-enoyl-ACP -> 13-methyl-tetra-decanoyl-ACP + NAD  (cytosol_0)
   Genes: unknown gene

122. 5-methyl-hexanoyl-ACP:malonyl-[acyl-carrier-protein] C-acyltransferase (decarboxylating) (rxn05388_c0), EC 2.3.1.0
   H+ + 5-methyl-hexanoyl-ACP + Malonyl-acyl-carrierprotein- -> ACP + CO2 + 7-methyl-3-oxo-octanoyl-ACP  (cytosol_0)
   Genes: unknown gene

123. 7-methyl-3-oxo-octanoyl-ACP:NADP+ oxidoreductase (rxn05389_c0), EC 1.1.1.0
   H+ + 7-methyl-3-oxo-octanoyl-ACP + NADPH <-> NADP + 7-methyl-3-hydroxy-octanoyl-ACP  (cytosol_0)
   Genes: kb|g.29776.CDS.299 or kb|g.29776.CDS.109 or kb|g.29776.CDS.308 or kb|g.29776.CDS.25

124. 7-methyl-3-hydroxy-octanoyl-ACP hydro-lyase (rxn05390_c0), EC 4.2.1.0
   7-methyl-3-hydroxy-octanoyl-ACP -> 7-methyl-trans-oct-2-enoyl-ACP + H2O  (cytosol_0)
   Genes: unknown gene

125. 7-methyl-trans-oct-2-enoyl-ACP:NAD+ oxidoreductase (A-specific) (rxn05440_c0), EC 1.3.1.0
   7-methyl-trans-oct-2-enoyl-ACP + H+ + NADH -> NAD + 7-methyl-octanoyl-ACP  (cytosol_0)
   Genes: unknown gene

126. 7-methyl-octanoyl-ACP:malonyl-[acyl-carrier-protein] C-acyltransferase (decarboxylating) (rxn05392_c0), EC 2.3.1.0
   H+ + Malonyl-acyl-carrierprotein- + 7-methyl-octanoyl-ACP -> 9-methyl-3-oxo-decanoyl-ACP + ACP + CO2  (cytosol_0)
   Genes: unknown gene

127. 9-methyl-3-oxo-decanoyl-ACP:NADP+ oxidoreductase (rxn05393_c0), EC 1.1.1.0
   9-methyl-3-oxo-decanoyl-ACP + H+ + NADPH <-> NADP + 9-methyl-3-hydroxy-decanoyl-ACP  (cytosol_0)
   Genes: kb|g.29776.CDS.299 or kb|g.29776.CDS.109 or kb|g.29776.CDS.308 or kb|g.29776.CDS.25

128. 9-methyl-3-hydroxy-decanoyl-ACP hydro-lyase (rxn05394_c0), EC 4.2.1.0
   9-methyl-3-hydroxy-decanoyl-ACP -> H2O + 9-methyl-trans-dec-2-enoyl-ACP  (cytosol_0)
   Genes: unknown gene

129. 9-methyl-trans-dec-2-enoyl-ACP:NADP+ oxidoreductase (A-specific) (rxn05395_c0), EC 1.3.1.0
   H+ + 9-methyl-trans-dec-2-enoyl-ACP + NADPH -> 9-methyl-decanoyl-ACP + NADP  (cytosol_0)
   Genes: unknown gene

130. Phospholipase A2 (phosphatidate, n-C12:0) (periplasm) (rxn09144_c0), EC 3.1.1.4
   1,2-didodecanoyl-sn-glycerol 3-phosphate + H2O <-> 1-dodecanoyl-sn-glycerol 3-phosphate + H+ + ddca  (cytosol_0)
   Genes: kb|g.29776.CDS.798

131. Phospholipase A2 (phosphatidylglycerol, n-C12:0) (periplasm) (rxn09158_c0), EC 3.1.1.4
   H2O + Phosphatidylglycerol didodecanoyl <-> 1-Acyl-sn-glycero-3-phosphoglycerol dodecanoyl + H+ + ddca  (cytosol_0)
   Genes: kb|g.29776.CDS.798

132. Phospholipase A1 (phosphatidylethanolamine, n-C12:0) (periplasm) (rxn09130_c0), EC 3.1.1.32
   phosphatidylethanolamine didodecanoyl + H2O <-> 2-Acyl-sn-glycero-3-phosphoethanolamine dodecanoyl + H+ + ddca  (cytosol_0)
   Genes: kb|g.29776.CDS.798

133. Phospholipase A1 (phosphatidylglycerol, n-C12:0) (periplasm) (rxn09137_c0), EC 3.1.1.32
   H2O + Phosphatidylglycerol didodecanoyl <-> 2-Acyl-sn-glycero-3-phosphoglycerol dodecanoyl + H+ + ddca  (cytosol_0)
   Genes: kb|g.29776.CDS.798

134. Phospholipase A2 (phosphatidylethanolamine, n-C12:0) (periplasm) (rxn09151_c0), EC 3.1.1.4
   phosphatidylethanolamine didodecanoyl + H2O <-> 1-Acyl-sn-glycero-3-phosphoethanolamine dodecanoyl + H+ + ddca  (cytosol_0)
   Genes: kb|g.29776.CDS.798

135. Phospholipase A1 (phosphatidate, n-C12:0) (periplasm) (rxn09123_c0), EC 3.1.1.32
   1,2-didodecanoyl-sn-glycerol 3-phosphate + H2O <-> H+ + ddca + 2-dodecanoyl-sn-glycerol 3-phosphate  (cytosol_0)
   Genes: kb|g.29776.CDS.798

136. 5-methyl-3-oxo-hexanoyl-ACP:NADP+ oxidoreductase (rxn05385_c0), EC 1.1.1.0
   5-methyl-3-oxo-hexanoyl-ACP + H+ + NADPH <-> NADP + 5-methyl-3-hydroxy-hexanoyl-ACP  (cytosol_0)
   Genes: kb|g.29776.CDS.299 or kb|g.29776.CDS.109 or kb|g.29776.CDS.308 or kb|g.29776.CDS.25

137. 5-methyl-3-hydroxy-hexanoyl-ACP hydro-lyase (rxn05386_c0), EC 4.2.1.0
   5-methyl-3-hydroxy-hexanoyl-ACP -> H2O + 5-methyl-trans-hex-2-enoyl-ACP  (cytosol_0)
   Genes: unknown gene